One subsystem of AGORA 1.03 Clostridium clostridioforme CM201, a genome-scale metabolic model of Clostridium clostridioforme CM201: 18 reactions and 25 genes.

1. Hexosaminidase, EC 3.2.1.52
   N,N-diacetylchitobiose + H2O <=> 2 N-acetyl-D-glucosamine  (cytosol)
   Genes: g.32465.CDS.671

2. CDPglucose 4,6-hydro-lyase
   CDPglucose => CDP-4-dehydro-6-deoxy-D-glucose + H2O  (cytosol)
   Genes: g.32465.CDS.823

3. UDPgalactopyranose mutase, EC 5.4.99.9
   UDP-D-galactose(2-) => UDP-D-galacto-1,4-furanose  (cytosol)
   Genes: g.32465.CDS.701 or g.32465.CDS.2296

4. Phosphoacetylglucosamine Mutase, EC 5.4.2.3
   N-acetyl-D-glucosamine 6-phosphate(2-) <=> N-Acetyl-D-glucosamine 1-phosphate  (cytosol)
   Genes: g.32465.CDS.248

5. UDP-N-Acetylglucosamine Diphosphorylase, EC 2.7.7.23
   N-Acetyl-D-glucosamine 1-phosphate + H+ + UTP => Diphosphate + UDP-N-acetyl-alpha-D-glucosamine(2-)  (cytosol)

6. UDP-N-acetylglucosamine 2-epimerase, EC 5.1.3.14
   UDP-N-acetyl-alpha-D-glucosamine(2-) <=> UDP-N-acetyl-D-mannosamine  (cytosol)
   Genes: g.32465.CDS.4112

7. beta-1,4-N-acetylmannosaminyltransferase
   UDP-N-acetyl-D-mannosamine + Undecaprenyl diphospho N-acetyl-glucosamine <=> N-Acetyl-beta-D-mannosaminyl-1,4-N-acetyl-D- glucosaminyldiphosphoundecaprenol + H+ + UDP  (cytosol)
   Genes: unknown gene

8. UDP-N-acetyl-D-glucosamine 2-epimerase (Hydrolysis), EC 3.2.1.183, 5.1.3.14, 5.1.3.7
   H2O + UDP-N-acetyl-alpha-D-glucosamine(2-) <=> N-acetyl-D-mannosamine + H+ + UDP  (cytosol)
   Genes: g.32465.CDS.4112

9. N-acetylneuraminate synthase
   N-acetyl-D-mannosamine + H2O + Phosphoenolpyruvate => N-acetylneuraminate + phosphate  (cytosol)
   Genes: g.32465.CDS.4644

10. N-Acetylneuraminate lyase, EC 4.1.3.3
   N-acetylneuraminate => N-acetyl-D-mannosamine + pyruvate  (cytosol)
   Genes: (g.32465.CDS.1391 or g.32465.CDS.718) or (g.32465.CDS.718 or g.32465.CDS.1391)

11. N-Acetyl-D-Mannosamine Kinase, EC 2.7.1.60
   N-acetyl-D-mannosamine + ATP => N-acetyl-D-mannosamine 6-phosphate(2-) + ADP + H+  (cytosol)
   Genes: g.32465.CDS.539

12. N-acetylmannosamine 6-phosphate epimerase, EC 5.1.3.9
   N-acetyl-D-mannosamine 6-phosphate(2-) <=> N-acetyl-D-glucosamine 6-phosphate(2-)  (cytosol)
   Genes: g.32465.CDS.1219 or g.32465.CDS.819

13. N-Acetylglucosamine-6-Phosphate Deacetylase, EC 3.5.1.25
   N-acetyl-D-glucosamine 6-phosphate(2-) + H2O => acetate + D-Glucosamine 6-phosphate  (cytosol)
   Genes: g.32465.CDS.5581

14. Glucosamine-6-Phosphate Deaminase, EC 3.5.99.6
   D-Glucosamine 6-phosphate + H2O => D-Fructose 6-phosphate + Ammonium  (cytosol)
   Genes: g.32465.CDS.1314 or g.32465.CDS.1150

15. Glutamine-Fructose-6-Phosphate Transaminase, EC 2.6.1.16
   D-Fructose 6-phosphate + L-glutamine => D-Glucosamine 6-phosphate + L-glutamate(1-)  (cytosol)
   Genes: 999410.3.peg.1026 or 999410.3.peg.4193 or 999410.3.peg.5546

16. CMP Sialic Acid Synthase
   N-acetylneuraminate + CTP => CMP-N-acetyl-beta-neuraminate(2-) + Diphosphate  (cytosol)
   Genes: g.32465.CDS.4506

17. UDP-N-Acetylglucosamine 4-Epimerase, EC 5.1.3.2, 5.1.3.7
   UDP-N-acetyl-alpha-D-glucosamine(2-) <=> UDP-N-acetyl-D-galactosamine(2-)  (cytosol)
   Genes: g.32465.CDS.3559 or g.32465.CDS.2125 or g.32465.CDS.2385 or g.32465.CDS.4745

18. UDP-N-acetylglucosamine 1-carboxyvinyltransferase (EC 2.5.1.7)
   Phosphoenolpyruvate + UDP-N-acetyl-alpha-D-glucosamine(2-) <=> phosphate + UDP-N-acetyl-3-O-(1-carboxyvinyl)-D-glucosamine  (cytosol)
   Genes: g.32465.CDS.4639 or g.32465.CDS.1299

Subsystem: Aminosugar metabolism